AGORA2 Bacillus cereus BDRD Cer4: Glycolysis/gluconeogenesis
Organism: Bacillus cereus BDRD Cer4
37 reactions and 67 genes.

1. 6-phospho-beta-glucosidase (6PHBG), EC 3.2.1.86
   H2O + Salicin 6-phosphate -> 2-(Hydroxymethyl)phenol + D-Glucose 6-phosphate  (cytosol)
   Genes: WP_000145750.1 or BCERE0015_RS25285
   MetaNetX MNXR68225

2. alpha-D-Glucose 6-phosphate ketol-isomerase (G6PI), EC 5.3.1.9
   D-Glucose 6-phosphate <-> beta-D-glucose 6-phosphate  (cytosol)
   Genes: BCERE0015_RS23785 or WP_000103654.1
   MetaNetX MNXR69084

3. beta-D-Glucose 6-phosphate ketol-isomerase (G6PI3), EC 5.3.1.9
   beta-D-glucose 6-phosphate <-> D-Fructose 6-phosphate  (cytosol)
   Genes: BCERE0015_RS23785 or WP_000103654.1
   MetaNetX MNXR82946

4. Phosphofructokinase (PFK), EC 2.7.1.11
   ATP + D-Fructose 6-phosphate -> ADP + D-Fructose 1,6-bisphosphate + H+  (cytosol)
   Genes: 526978.3.4507_22.peg
   MetaNetX MNXR102507

5. Fructose-Bisphosphate Aldolase (FBA), EC 4.1.2.13
   D-Fructose 1,6-bisphosphate <-> Dihydroxyacetone phosphate + Glyceraldehyde 3-phosphate  (cytosol)
   Genes: 526978.3.5241_5.peg
   Rhea 14732; KEGG R01068; MetaNetX MNXR99459

6. Triose-Phosphate Isomerase (TPI), EC 5.3.1.1
   Dihydroxyacetone phosphate <-> Glyceraldehyde 3-phosphate  (cytosol)
   Genes: 526978.3.5029_45.peg
   KEGG R01015; MetaNetX MNXR104918

7. glyceraldehyde-3-phosphate dehydrogenase (NADP+) irreversible (D_GLY3PRi)
   Glyceraldehyde 3-phosphate + H2O + NADP+ -> 3-Phospho-D-glycerate + 2 H+ + NADPH  (cytosol)
   Genes: BCERE0015_RS04075

8. Phosphoglycerate Kinase (PGK), EC 2.7.2.3
   3-Phospho-D-glycerate + ATP <-> 3-Phospho-D-glyceroyl phosphate + ADP  (cytosol)
   Genes: 526978.3.5028_30.peg
   Rhea 14804; KEGG R01512; MetaNetX MNXR102538

9. Diphosphoglyceromutase (DPGM), EC 5.4.2.4
   3-Phospho-D-glyceroyl phosphate <-> 2,3-bisphosphonato-D-glycerate(5-) + H+  (cytosol)
   Genes: BCERE0015_RS19395
   MetaNetX MNXR97765

10. Glyceraldehyde-3-Phosphate Dehydrogenase (GAPD), EC 1.2.1.12, 1.2.1.59
   Glyceraldehyde 3-phosphate + NAD+ + phosphate <-> 3-Phospho-D-glyceroyl phosphate + H+ + NADH  (cytosol)
   Rhea 10303; KEGG R01061; MetaNetX MNXR100040

11. D-Glyceraldehyde-3-phosphate:NADP+ oxidoreductase(phosphorylating) (GAPD_NADP), EC 1.2.1.13, 1.2.1.59
   Glyceraldehyde 3-phosphate + NADP+ + phosphate <-> 3-Phospho-D-glyceroyl phosphate + H+ + NADPH  (cytosol)
   Genes: 526978.3.4523_15.peg or 526978.3.610_12.peg
   MetaNetX MNXR50925

12. Phosphoglycerate Mutase (PGM), EC 5.4.2.1, 5.4.2.11, 5.4.2.12
   D-Glycerate 2-phosphate <-> 3-Phospho-D-glycerate  (cytosol)
   Genes: 526978.3.2359_33.peg or 526978.3.5030_34.peg
   Rhea 15904; KEGG R01518; MetaNetX MNXR102547

13. Fructose-Bisphosphatase (FBP), EC 3.1.3.11
   D-Fructose 1,6-bisphosphate + H2O -> D-Fructose 6-phosphate + phosphate  (cytosol)
   Genes: 526978.3.4951_10.peg or 526978.3.5239_10.peg
   MetaNetX MNXR99465

14. Glucose-6-Phosphate Isomerase (PGI), EC 5.3.1.9
   D-Glucose 6-phosphate <-> D-Fructose 6-phosphate  (cytosol)
   Genes: 526978.3.4804_27.peg
   MetaNetX MNXR102535

15. Phosphoglucomutase (PGMT), EC 5.4.2.2, 5.4.2.5, 5.4.2.8
   D-Glucose 1-phosphate <-> D-Glucose 6-phosphate  (cytosol)
   Genes: WP_000679337.1 or WP_001104219.1
   KEGG R08639; MetaNetX MNXR102548

16. Salicin 6 phosphate glucohydrolase (6PHBG2), EC 3.2.1.86
   H2O + Salicin 6-phosphate -> 2-(Hydroxymethyl)phenol + beta-D-glucose 6-phosphate  (cytosol)
   Genes: (BCERE0015_RS25285 or WP_000145750.1) or (WP_000145750.1 or BCERE0015_RS25285)
   MetaNetX MNXR54928

17. Arbutin 6-phosphate glucohydrolase (AB6PGH), EC 3.2.1.86
   Arbutin 6-phosphate + H2O -> D-Glucose 6-phosphate + Hydroquinone  (cytosol)
   Genes: BCERE0015_RS25285 or WP_000145750.1
   MetaNetX MNXR80352

18. Arbutin 6-phosphate glucohydrolase (AB6PGH2), EC 3.2.1.86
   Arbutin 6-phosphate + H2O -> beta-D-glucose 6-phosphate + Hydroquinone  (cytosol)
   Genes: (BCERE0015_RS25285 or WP_000145750.1) or (WP_000145750.1 or BCERE0015_RS25285)
   MetaNetX MNXR79708

19. alcohol dehydrogenase (ethanol) (ALCD2x), EC 1.1.1.1, 1.1.1.71
   Ethanol + NAD+ <-> Acetaldehyde + H+ + NADH  (cytosol)
   Genes: (WP_000645267.1 or BCERE0015_RS21360 or BCERE0015_RS12685 or WP_000644512.1 or WP_001214234.1 or WP_000438854.1 or BCERE0015_RS11030) or (WP_000438854.1 or WP_001214234.1 or WP_000644512.1 or BCERE0015_RS11030 or BCERE0015_RS12685 or WP_000645267.1 or BCERE0015_RS21360)
   Rhea 25293; KEGG R00754; MetaNetX MNXR95725

20. Aldehyde Dehydrogenase (Acetaldehyde, NAD) (ALDD2x), EC 1.2.1.3, 1.2.1.5
   Acetaldehyde + H2O + NAD+ -> Acetate + 2 H+ + NADH  (cytosol)
   Genes: WP_000716485.1 or WP_000920973.1 or WP_000080281.1 or BCERE0015_RS17500 or BCERE0015_RS06170 or WP_000028370.1
   Rhea 25297; KEGG R00710; MetaNetX MNXR95749

21. Acetyl Coenzyme A Synthetase (ACS), EC 6.2.1.1
   Acetate + ATP + CoA -> Acetyl-CoA + AMP + Diphosphate  (cytosol)
   Genes: BCERE0015_RS22030
   Rhea 23179; KEGG R00235; MetaNetX MNXR95413

22. pyruvate dehydrogenase (dihydrolipoamide) reversible (PDHbr), EC 2.3.1.12
   S-Acetyldihydrolipoamide + CoA <-> Acetyl-CoA + dihydrolipoamide  (cytosol)
   Genes: BCERE0015_RS19095 or BCERE0015_RS13060
   MetaNetX MNXR55828

23. pyruvate dehydrogenase (dihydrolipoamide dehydrogenase) (PDHc), EC 1.8.1.4
   dihydrolipoamide + NAD+ -> H+ + lipoamide + NADH  (cytosol)
   Genes: BCERE0015_RS19940 or BCERE0015_RS19090 or BCERE0015_RS13065
   MetaNetX MNXR55548

24. Thiamin diphosphate carboxylase (THMPPC)
   Acetaldehyde + Thiamine diphosphate <-> Hydroxy ethyl Thiamin diphosphate  (cytosol)
   Genes: BCERE0015_RS12080 or BCERE0015_RS12080
   MetaNetX MNXR73687

25. aldehyde dehydrogenase D glyceraldehyde NAD (ALDD8x)
   D-Glyceraldehyde + H2O + NAD+ -> D-glycerate + 2 H+ + NADH  (cytosol)
   Genes: WP_000028370.1 or BCERE0015_RS17500 or BCERE0015_RS06170 or WP_000080281.1 or WP_000716485.1 or WP_000920973.1

26. 6-phospho-beta-glucosidase (BGLA1), EC 3.2.1.86
   6-Phospho-beta-D-glucosyl-(1,4)-D-glucose + H2O -> D-Glucose 6-phosphate + D-glucose  (cytosol)
   Genes: (WP_000145750.1 or BCERE0015_RS25285) or (BCERE0015_RS25285 or WP_000145750.1)
   MetaNetX MNXR93692

27. aldose 1-epimerase (glucose), reversible (GALM1r), EC 5.1.3.3
   beta D-glucose <-> D-glucose  (cytosol)
   Genes: WP_000686358.1
   MetaNetX MNXR93728

28. Hexokinase (D-Glucose:ATP) (HEX1), EC 2.7.1.1, 2.7.1.2
   ATP + D-glucose -> ADP + D-Glucose 6-phosphate + H+  (cytosol)
   Genes: WP_000391701.1 or WP_000666119.1 or BCERE0015_RS19415
   Rhea 17828; KEGG R00299; MetaNetX MNXR100612

29. Enolase (ENO), EC 4.2.1.11
   D-Glycerate 2-phosphate <-> H2O + Phosphoenolpyruvate  (cytosol)
   Genes: 526978.3.5031_3.peg
   Rhea 10167; KEGG R00658; MetaNetX MNXR97932

30. Pyruvate Kinase (PYK), EC 2.7.1.40
   ADP + H+ + Phosphoenolpyruvate -> ATP + Pyruvate  (cytosol)
   Genes: 526978.3.3241_36.peg or 526978.3.4508_36.peg
   Rhea 18160; KEGG R00200; MetaNetX MNXR103371

31. L-Lactate Dehydrogenase (LDH_L), EC 1.1.1.27
   L-lactate + NAD+ <-> H+ + NADH + Pyruvate  (cytosol)
   Genes: (WP_000715321.1 or WP_000820649.1 or BCERE0015_RS23725 or BCERE0015_RS24355 or WP_000715338.1 or BCERE0015_RS09035) or (BCERE0015_RS23725 or BCERE0015_RS24355 or WP_000715338.1 or BCERE0015_RS09035 or WP_000715321.1 or WP_000820649.1)
   Rhea 23447; KEGG R00703; MetaNetX MNXR101040

32. phosphoenolpyruvate synthase (PPS), EC 2.7.9.2
   ATP + H2O + Pyruvate -> AMP + 2 H+ + Phosphoenolpyruvate + phosphate  (cytosol)
   Genes: BCERE0015_RS13600 or WP_000094181.1
   MetaNetX MNXR4414

33. fructose-1-phosphate kinase (FRUK), EC 2.7.1.56
   ATP + D-Fructose 1-phosphate -> ADP + D-Fructose 1,6-bisphosphate + H+  (cytosol)
   Genes: (WP_000640859.1 or BCERE0015_RS18985) and unknown gene
   MetaNetX MNXR2301

34. glucose-1-phosphate adenylyltransferase (GLGC), EC 2.7.7.27
   ATP + D-Glucose 1-phosphate + H+ -> ADP alpha-D-glucoside(2-) + Diphosphate  (cytosol)
   Genes: BCERE0015_RS23700 and (WP_000504168.1 or WP_000057619.1 or BCERE0015_RS23705)
   MetaNetX MNXR33815

35. ATPD-glucose 6-phosphotransferase (HEXb), EC 2.7.1.1
   ATP + beta D-glucose -> ADP + beta-D-glucose 6-phosphate + H+  (cytosol)
   Genes: WP_000391701.1 or WP_000666119.1 or BCERE0015_RS19415
   MetaNetX MNXR5673

36. 3-Phospho-D-erythronate hydro-lyase (PEHL)
   3-Phospho-D-erythronate <-> H2O + Phosphoenol-4-deoxy-3-tetrulosonate  (cytosol)
   Genes: BCERE0015_RS23620 or WP_000403318.1

37. Phosphofructokinase (PFK_2), EC 2.7.1.11
   ATP + D-Tagatose 6-phosphate -> ADP + H+ + D-Tagatose 1,6-biphosphate  (cytosol)
   Genes: ((WP_000640859.1 or BCERE0015_RS18985) and unknown gene) or BCERE0015_RS22330 or (WP_000148218.1 or BCERE0015_RS00045 or BCERE0015_RS00050) or WP_002084123.1
   MetaNetX MNXR4173

Genes: WP_000145750.1, BCERE0015_RS25285, BCERE0015_RS22030, WP_000645267.1, BCERE0015_RS21360, BCERE0015_RS12685, WP_000644512.1, WP_001214234.1, WP_000438854.1, BCERE0015_RS11030, WP_000716485.1, WP_000920973.1, WP_000080281.1, BCERE0015_RS17500, BCERE0015_RS06170, WP_000028370.1, BCERE0015_RS19395, BCERE0015_RS04075, 526978.3.5031_3.peg, 526978.3.5241_5.peg, 526978.3.4951_10.peg, 526978.3.5239_10.peg, WP_000640859.1, BCERE0015_RS18985, BCERE0015_RS23785, WP_000103654.1, WP_000686358.1, 526978.3.4523_15.peg, 526978.3.610_12.peg, BCERE0015_RS23700, WP_000504168.1, WP_000057619.1, BCERE0015_RS23705, WP_000391701.1, WP_000666119.1, BCERE0015_RS19415, WP_000715321.1, WP_000820649.1, BCERE0015_RS23725, BCERE0015_RS24355, WP_000715338.1, BCERE0015_RS09035, BCERE0015_RS19095, BCERE0015_RS13060, BCERE0015_RS19940, BCERE0015_RS19090, BCERE0015_RS13065, BCERE0015_RS23620, WP_000403318.1, 526978.3.4507_22.peg, BCERE0015_RS22330, WP_000148218.1, BCERE0015_RS00045, BCERE0015_RS00050, WP_002084123.1, 526978.3.4804_27.peg, 526978.3.5028_30.peg, 526978.3.2359_33.peg, 526978.3.5030_34.peg, WP_000679337.1, WP_001104219.1, BCERE0015_RS13600, WP_000094181.1, 526978.3.3241_36.peg, 526978.3.4508_36.peg, BCERE0015_RS12080, 526978.3.5029_45.peg